glycine betaine degradation III in an organism or community that the file does not name
Subsystem of filtered-Reactions.tbl (DriesClose/Validation-PaRMMoSaHN), a genome-scale metabolic model of an organism or community that the file does not name. It holds 5 reactions and 2 genes.

1. L-serine ammonia-lyase (rxn00165_c0), EC 4.3.1.17, 4.2.1.13
   L-Serine => Pyruvate + NH3  (cytosol)
   Genes: EGBHEG_21715

2. L-Serine hydro-lyase (deaminating) (rxn00426_c0), EC 4.3.1.17, 4.2.1.13
   L-Serine <=> H2O + Dehydroalanine  (cytosol)
   Genes: EGBHEG_21715

3. 2-Aminoacrylate aminohydrolase (rxn14245_c0), EC 4.3.1.17, 4.2.1.13
   H2O + Dehydroalanine => Pyruvate + NH3  (cytosol)
   Genes: EGBHEG_21715

4. 5,10-Methylenetetrahydrofolate:glycine hydroxymethyltransferase (rxn00692_c0), EC 2.1.2.1
   H2O + Glycine + 5-10-Methylenetetrahydrofolate <=> L-Serine + Tetrahydrofolate  (cytosol)
   Genes: EGBHEG_00590

5. 5,10-methylenetetrahydromethanopterin:glycine hydroxymethyltransferase (rxn15964_c0), EC 2.1.2.1
   L-Serine + H4MPT => H2O + Glycine + 5,10-Methylenetetrahydromethanopterin  (cytosol)
   Genes: EGBHEG_00590 Closed in the default model.